One subsystem of Cecum.out.p_ctg.gfa.seq.fa.len.circular.fa.009 (ParkinsonLab/ChickenGIT_modeling), a genome-scale metabolic model of an organism or community that the file does not name: 9 reactions and 2 genes.

reaction | equation | compartment | EC | gene rule | PMID
(2E,6E)-farnesyl-diphosphate:isopentenyl-diphosphate cistransferase (adding 8 isopentenyl units) | 7 Isopentenyldiphosphate + trans,trans,cis-Geranylgeranyl diphosphate → 7 PPi + 7 H+ + Bactoprenyl diphosphate | cytosol | 2.5.1.31 | Cecum_out_p_ctg_gfa_seq_fa_len_circular__84451_83747 | -
Undecaprenyl-diphosphate phosphohydrolase | H2O + Bactoprenyl diphosphate → Phosphate + 2 H+ + Undecaprenylphosphate | cytosol | 3.6.1.27 | Cecum_out_p_ctg_gfa_seq_fa_len_circular__470203_469448 | -
trans,trans,cis-geranylgeranyl-diphosphate:isopentenyl-diphosphate | H+ + Isopentenyldiphosphate + trans,trans,cis-Geranylgeranyl diphosphate → PPi + ditrans,dicis-Pentaprenyl diphosphate | cytosol | 2.5.1.31 | Cecum_out_p_ctg_gfa_seq_fa_len_circular__84451_83747 | -
ditrans,dicis-pentaprenyl-diphosphate:isopentenyl-diphosphate | Isopentenyldiphosphate + ditrans,dicis-Pentaprenyl diphosphate → PPi + H+ + ditrans,tricis-Hexaprenyl diphosphate | cytosol | 2.5.1.31 | Cecum_out_p_ctg_gfa_seq_fa_len_circular__84451_83747 | -
ditrans,tricis-hexaprenyl-diphosphate:isopentenyl-diphosphate | Isopentenyldiphosphate + ditrans,tricis-Hexaprenyl diphosphate → PPi + H+ + ditrans,tetracis-Heptaprenyl diphosphate | cytosol | 2.5.1.31 | Cecum_out_p_ctg_gfa_seq_fa_len_circular__84451_83747 | -
ditrans,tetracis-heptaprenyl-diphosphate:isopentenyl-diphosphate | Isopentenyldiphosphate + ditrans,tetracis-Heptaprenyl diphosphate → PPi + H+ + ditrans,pentacis-Octaprenyl diphosphate | cytosol | 2.5.1.31 | Cecum_out_p_ctg_gfa_seq_fa_len_circular__84451_83747 | -
ditrans,pentacis-octaprenyl-diphosphate:isopentenyl-diphosphate | Isopentenyldiphosphate + ditrans,pentacis-Octaprenyl diphosphate → PPi + H+ + ditrans,hexacis-Nonaprenyl diphosphate | cytosol | 2.5.1.31 | Cecum_out_p_ctg_gfa_seq_fa_len_circular__84451_83747 | -
ditrans,hexacis-nonaprenyl-diphosphate:isopentenyl-diphosphate | Isopentenyldiphosphate + ditrans,hexacis-Nonaprenyl diphosphate → PPi + 3 H+ + all trans Decaprenyl diphosphate | cytosol | 2.5.1.31 | Cecum_out_p_ctg_gfa_seq_fa_len_circular__84451_83747 | -
Di-trans-poly-cis-decaprenylcistransferase | Isopentenyldiphosphate + all trans Decaprenyl diphosphate → PPi + H+ + Bactoprenyl diphosphate | cytosol | 2.5.1.31 | Cecum_out_p_ctg_gfa_seq_fa_len_circular__84451_83747 | -

Genes: Cecum_out_p_ctg_gfa_seq_fa_len_circular__470203_469448, Cecum_out_p_ctg_gfa_seq_fa_len_circular__84451_83747

Subsystem: di-trans,poly-cis-undecaprenyl phosphate biosynthesis